# Cardiolipin Biosynthesis CL(18:2(9Z,12Z)/18:2(9Z,11Z)/16:1(9Z)/18:2(9Z,11Z)) (SMP0657477)

Organism: Rattus norvegicus
Category: Metabolite Pathway / Metabolic
Propagated by homology from SMP021

## Summary
Cardiolipin (CL) is an important component of the inner mitochondrial membrane where it constitutes about 20% of the total lipid composition. It is essential for the optimal function of numerous enzymes that are involved in mitochondrial energy metabolism (Wikipedia). Cardiolipin biosynthesis occurs mainly in the mitochondria, but there also exists an alternative synthesis route for CDP-diacylglycerol that takes place in the endoplasmic reticulum. This second route may supplement this pathway. All membrane-localized enzymes are coloured dark green in the image. First, dihydroxyacetone phosphate (or glycerone phosphate) from glycolysis is used by the cytosolic enzyme glycerol-3-phosphate dehydrogenase [NAD(+)] to synthesize sn-glycerol 3-phosphate. Second, the mitochondrial outer membrane enzyme glycerol-3-phosphate acyltransferase esterifies an acyl-group to the sn-1 position of sn-glycerol 3-phosphate to form 1-acyl-sn-glycerol 3-phosphate (lysophosphatidic acid or LPA). Third, the enzyme 1-acyl-sn-glycerol-3-phosphate acyltransferase converts LPA into phosphatidic acid (PA or 1,2-diacyl-sn-glycerol 3-phosphate) by esterifying an acyl-group to the sn-2 position of the glycerol backbone. PA is then transferred to the inner mitochondrial membrane to continue cardiolipin synthesis. Fourth, magnesium-dependent phosphatidate cytidylyltransferase catalyzes the conversion of PA into CDP-diacylglycerol. Fifth, CDP-diacylglycerol--glycerol-3-phosphate 3-phosphatidyltransferase synthesizes phosphatidylglycerophosphate (PGP). Sixth, phosphatidylglycerophosphatase and protein-tyrosine phosphatase dephosphorylates PGP to form phosphatidylglycerol (PG). Last, cardiolipin synthase catalyzes the synthesis of cardiolipin by transferring a phosphatidyl group from a second CDP-diacylglycerol to PG. It requires a divalent metal cation cofactor.

## References
PMID 15057822, PMID 22673903, PMID 15489334, PMID 15632090